Fructose and mannose metabolism in Escherichia coli P12b
Subsystem of AGORA2 Escherichia coli P12b, a genome-scale metabolic model of Escherichia coli P12b, version 2.01. It holds 17 reactions and 17 genes.

reaction | equation | compartment | EC | gene rule | PMID
FBA2: D-Fructose 1-Phosphate D-Glyceraldehyde-3-Phosphate-Lyase | D-Fructose 1-phosphate <-> Dihydroxyacetone phosphate + D-Glyceraldehyde | cytosol | 4.1.2.13 | Escherichia_coli_P12b__.RAST.CDS.3406 | -
FCLPA: L-fuculose 1-phosphate aldolase | L-Fuculose 1-phosphate <-> Dihydroxyacetone phosphate + (S)-lactaldehyde | cytosol | 4.1.2.17 | Escherichia_coli_P12b__.RAST.CDS.3262 | -
RMPA: Rhamnulose-1-phosphate aldolase | L-Rhamnulose 1-phosphate <-> Dihydroxyacetone phosphate + (S)-lactaldehyde | cytosol | 4.1.2.19 | Escherichia_coli_P12b__.RAST.CDS.4507 | -
FCI: L-fucose isomerase | L-fucose <-> L-fuculose | cytosol | 5.3.1.25 | Escherichia_coli_P12b__.RAST.CDS.3265 | -
FCLK: L-fuculokinase | ATP + L-fuculose -> ADP + L-Fuculose 1-phosphate + H+ | cytosol | 2.7.1.51 | Escherichia_coli_P12b__.RAST.CDS.3266 | -
HEX4: Hexokinase (D-Mannose:ATP) | ATP + D-Mannose -> ADP + H+ + D-Mannose 6-phosphate | cytosol | 2.7.1.1, 2.7.1.7 | - | -
MAN6PI: Mannose-6-Phosphate Isomerase | D-Mannose 6-phosphate <-> D-Fructose 6-phosphate | cytosol | 5.3.1.8 | Escherichia_coli_P12b__.RAST.CDS.2422 or Escherichia_coli_P12b__.RAST.CDS.1646 | -
M1PD: mannitol-1-phosphate 5-dehydrogenase | D-Mannitol 1-phosphate + NAD+ <-> D-Fructose 6-phosphate + H+ + NADH | cytosol | 1.1.1.17 | Escherichia_coli_P12b__.RAST.CDS.4197 | -
SBTPD: sorbitol-6-phosphate dehydrogenase | NAD+ + D-Sorbitol 6-phosphate <-> D-Fructose 6-phosphate + H+ + NADH | cytosol | 1.1.1.140 | Escherichia_coli_P12b__.RAST.CDS.3166 | -
PMANM: Phosphomannomutase | D-Mannose 1-phosphate <-> D-Mannose 6-phosphate | cytosol | 5.4.2.8 | Escherichia_coli_P12b__.RAST.CDS.2421 | -
MAN1PT2: Mannose-1-Phosphate Guanylyltransferase (GDP) | GDP + H+ + D-Mannose 1-phosphate -> GDP-alpha-D-mannose(2-) + phosphate | cytosol | 2.7.7.22 | Escherichia_coli_P12b__.RAST.CDS.2422 | -
GMAND: GDP-D-Mannose Dehydratase | GDP-alpha-D-mannose(2-) -> GDP-4-dehydro-6-deoxy-alpha-D-mannose(2-) + H2O | cytosol | 4.2.1.47 | Escherichia_coli_P12b__.RAST.CDS.2426 | -
GFUCS: GDP-L-Fucose Synthase | GDP-4-dehydro-6-deoxy-alpha-D-mannose(2-) + H+ + NADPH -> GDP-L-fucose(2-) + NADP+ | cytosol | 1.1.1.271 | Escherichia_coli_P12b__.RAST.CDS.2425 | -
MANA4: Alpha-galactosidase (EC 3.2.1.22) | H2O + mannotriose (beta-1,4) <-> D-Galactose + Melibiose | cytosol | 3.2.1.22 | Escherichia_coli_P12b__.RAST.CDS.4733 | -
RMI: L-rhamnose isomerase | L-Rhamnose <-> L-Rhamnulose | cytosol | 5.3.1.14 | Escherichia_coli_P12b__.RAST.CDS.4508 | -
RMK: rhamnulokinase | ATP + L-Rhamnulose -> ADP + H+ + L-Rhamnulose 1-phosphate | cytosol | 2.7.1.5 | Escherichia_coli_P12b__.RAST.CDS.4510 or Escherichia_coli_P12b__.RAST.CDS.4509 | -
XYLI2: xylose isomerase | D-glucose <-> D-Fructose | cytosol | 5.3.1.5 | Escherichia_coli_P12b__.RAST.CDS.4158 | -

Genes: Escherichia_coli_P12b__.RAST.CDS.3406, Escherichia_coli_P12b__.RAST.CDS.3265, Escherichia_coli_P12b__.RAST.CDS.3266, Escherichia_coli_P12b__.RAST.CDS.3262, Escherichia_coli_P12b__.RAST.CDS.2425, Escherichia_coli_P12b__.RAST.CDS.2426, Escherichia_coli_P12b__.RAST.CDS.4197, Escherichia_coli_P12b__.RAST.CDS.2422, Escherichia_coli_P12b__.RAST.CDS.1646, Escherichia_coli_P12b__.RAST.CDS.4733, Escherichia_coli_P12b__.RAST.CDS.2421, Escherichia_coli_P12b__.RAST.CDS.4508, Escherichia_coli_P12b__.RAST.CDS.4510, Escherichia_coli_P12b__.RAST.CDS.4509, Escherichia_coli_P12b__.RAST.CDS.4507, Escherichia_coli_P12b__.RAST.CDS.3166, Escherichia_coli_P12b__.RAST.CDS.4158